Transport, Outer Membrane Porin in Escherichia coli str. K-12 substr. MG1655 (part 2 of 2)
Subsystem of glcAnaerobicNo3 (SBRG/MetPath), a genome-scale metabolic model of Escherichia coli str. K-12 substr. MG1655. It holds 270 reactions and 7 genes.

- Glycerol 3-phosphate [extracellular space] <=> Glycerol 3-phosphate [periplasm]. Glycerol-3-phosphate transport via diffusion (extracellular to periplasm), encoded by phoE [b0241] or ompF [b0929] or ompN [b1377] or ompC [b2215].
- (R)-Glycerate [extracellular space] <=> (R)-Glycerate [periplasm]. D-glycerate transport via diffusion (extracellular to periplasm), encoded by phoE [b0241] or ompF [b0929] or ompN [b1377] or ompC [b2215].
- Glycolate [extracellular space] <=> Glycolate [periplasm]. Glycolate transport via diffusion (extracellular to periplasm), encoded by phoE [b0241] or ompF [b0929] or ompN [b1377] or ompC [b2215].
- Glycerol [extracellular space] <=> Glycerol [periplasm]. Glycerol transport via diffusion (extracellular to periplasm), encoded by phoE [b0241] or ompF [b0929] or ompN [b1377] or ompC [b2215].
- Glycine [extracellular space] <=> Glycine [periplasm]. Glycine transport via diffusion (extracellular to periplasm), encoded by phoE [b0241] or ompF [b0929] or ompN [b1377] or ompC [b2215].
- GMP [extracellular space] <=> GMP [periplasm]. GMP transport via diffusion (extracellular to periplasm), encoded by ompN [b1377] or ompC [b2215] or phoE [b0241] or ompF [b0929].
- Guanosine [extracellular space] <=> Guanosine [periplasm]. Guanosine transport via diffusion (extracellular to periplasm), encoded by phoE [b0241] or ompF [b0929] or ompN [b1377] or ompC [b2215].
- Oxidized glutathione [extracellular space] <=> Oxidized glutathione [periplasm]. Glutathione (ox) transport via diffusion (extracellular to periplasm), encoded by phoE [b0241] or ompF [b0929] or ompN [b1377] or ompC [b2215].
- Reduced glutathione [extracellular space] <=> Reduced glutathione [periplasm]. Glutathione transport via diffusion (extracellular to periplasm), encoded by phoE [b0241] or ompF [b0929] or ompN [b1377] or ompC [b2215].
- GTP [extracellular space] <=> GTP [periplasm]. GTP transport via diffusion (extracellular to periplasm), encoded by phoE [b0241] or ompF [b0929] or ompN [b1377] or ompC [b2215].
- Hydrogen peroxide [extracellular space] <=> Hydrogen peroxide [periplasm]. Hydrogen peroxide transport via diffusion (external), encoded by phoE [b0241] or ompF [b0929] or ompN [b1377] or ompC [b2215].
- H2O [extracellular space] <=> H2O [periplasm]. H2O transport via diffusion (extracellular to periplasm), encoded by ompA [b0957] or ompL [b3875] or ompC [b2215] or phoE [b0241] or ompG [b1319] or ompN [b1377] or ompF [b0929] (can also be spontaneous).
- Hydrogen sulfide [extracellular space] <=> Hydrogen sulfide [periplasm]. H2s transport via diffusion (extracellular to periplasm), encoded by phoE [b0241] or ompF [b0929] or ompN [b1377] or ompC [b2215].
- H2 [extracellular space] <=> H2 [periplasm]. Hydrogen transport via diffusion (extracellular to periplasm), encoded by phoE [b0241] or ompF [b0929] or ompN [b1377] or ompC [b2215].
- 3-hydroxycinnamic acid [extracellular space] <=> 3-hydroxycinnamic acid [periplasm]. 3-hydroxycinnamic acid transport via diffusion (extracellular to periplasm), encoded by phoE [b0241] or ompF [b0929] or ompN [b1377] or ompC [b2215].
- Hg2+ [extracellular space] <=> Hg2+ [periplasm]. Mercury (Hg+2) transport via diffusion (extracellular to periplasm), encoded by phoE [b0241] or ompF [b0929] or ompN [b1377] or ompC [b2215].
- L-Histidine [extracellular space] <=> L-Histidine [periplasm]. L-histidine transport via diffusion (extracellular to periplasm), encoded by phoE [b0241] or ompF [b0929] or ompN [b1377] or ompC [b2215].
- L-Homoserine [extracellular space] <=> L-Homoserine [periplasm]. L-homoserine transport via diffusion (extracellular to periplasm), encoded by phoE [b0241] or ompF [b0929] or ompN [b1377] or ompC [b2215].
- 3-(3-hydroxy-phenyl)propionate [extracellular space] <=> 3-(3-hydroxy-phenyl)propionate [periplasm]. 3-(3-hydroxyphenyl)propionate transport via diffusion (extracellular to periplasm), encoded by ompF [b0929] or ompN [b1377] or ompC [b2215] or phoE [b0241].
- Hexanoate (n-C6:0) [extracellular space] <=> Hexanoate (n-C6:0) [periplasm]. Hexanoate transport via diffusion (extracellular to periplasm), encoded by ompC [b2215] or phoE [b0241] or ompF [b0929] or ompN [b1377].
- Hypoxanthine [extracellular space] <=> Hypoxanthine [periplasm]. Hypoxanthine transport via diffusion (extracellular to periplasm), encoded by phoE [b0241] or ompF [b0929] or ompN [b1377] or ompC [b2215].
- H+ [extracellular space] <=> H+ [periplasm]. Proton transport via diffusion (extracellular to periplasm), encoded by ompF [b0929] or ompN [b1377] or ompC [b2215] or phoE [b0241].
- L-Idonate [extracellular space] <=> L-Idonate [periplasm]. L-idonate transport via diffusion (extracellular to periplasm), encoded by phoE [b0241] or ompF [b0929] or ompN [b1377] or ompC [b2215].
- L-Isoleucine [extracellular space] <=> L-Isoleucine [periplasm]. L-isoleucine transport via diffusion (extracellular to periplasm), encoded by phoE [b0241] or ompF [b0929] or ompN [b1377] or ompC [b2215].
- IMP [extracellular space] <=> IMP [periplasm]. IMP transport via diffusion (extracellular to periplasm), encoded by phoE [b0241] or ompF [b0929] or ompN [b1377] or ompC [b2215].
- Indole [extracellular space] <=> Indole [periplasm]. Indole transport via diffusion (extracellular to periplasm), encoded by phoE [b0241] or ompF [b0929] or ompN [b1377] or ompC [b2215].
- Myo-Inositol [extracellular space] <=> Myo-Inositol [periplasm]. Inositol transport via diffusion (extracellular to periplasm), encoded by phoE [b0241] or ompF [b0929] or ompN [b1377] or ompC [b2215].
- Isethionic acid [extracellular space] <=> Isethionic acid [periplasm]. Isethionate transport via diffusion (extracellular to periplasm), encoded by phoE [b0241] or ompF [b0929] or ompN [b1377] or ompC [b2215].
- Potassium [extracellular space] <=> Potassium [periplasm]. Potassium transport via diffusion (extracellular to periplasm), encoded by phoE [b0241] or ompF [b0929] or ompN [b1377] or ompC [b2215].
- L-Lactate [extracellular space] <=> L-Lactate [periplasm]. L-lactate transport via diffusion (extracellular to periplasm), encoded by ompF [b0929] or ompN [b1377] or ompC [b2215] or phoE [b0241].
- L-alanine-D-glutamate [extracellular space] <=> L-alanine-D-glutamate [periplasm]. L-alanyl-D-glutamate transport via diffusion (extracellular to periplasm), encoded by ompC [b2215] or ompN [b1377] or phoE [b0241] or ompF [b0929].
- L-alanine-L-glutamate [extracellular space] <=> L-alanine-L-glutamate [periplasm]. L-alanyl-L-glutamate transport via diffusion (extracellular to periplasm), encoded by ompC [b2215] or ompN [b1377] or phoE [b0241] or ompF [b0929].
- Lactose [extracellular space] <=> Lactose [periplasm]. Lactose transport via diffusion (extracellular to periplasm), encoded by phoE [b0241] or ompF [b0929] or ompN [b1377] or ompC [b2215].
- L-Leucine [extracellular space] <=> L-Leucine [periplasm]. L-leucine transport via diffusion (extracellular to periplasm), encoded by phoE [b0241] or ompF [b0929] or ompN [b1377] or ompC [b2215].
- Lipoate [extracellular space] <=> Lipoate [periplasm]. Lipoate transport via diffusion (extracellular to periplasm), encoded by ompN [b1377] or ompC [b2215] or ompF [b0929] or phoE [b0241].
- L-Lysine [extracellular space] <=> L-Lysine [periplasm]. L-lysine transport via diffusion (extracellular to periplasm), encoded by phoE [b0241] or ompF [b0929] or ompN [b1377] or ompC [b2215].
- L-Lyxose [extracellular space] <=> L-Lyxose [periplasm]. L-Lyxose transport via diffusion (extracellular to periplasm), encoded by phoE [b0241] or ompF [b0929] or ompN [b1377] or ompC [b2215].
- D-Malate [extracellular space] <=> D-Malate [periplasm]. D-Malate transport via diffusion (extracellular to periplasm), encoded by ompC [b2215] or ompN [b1377] or phoE [b0241] or ompF [b0929].
- L-Malate [extracellular space] <=> L-Malate [periplasm]. Malate transport via diffusion (extracellular to periplasm), encoded by phoE [b0241] or ompF [b0929] or ompN [b1377] or ompC [b2215].
- D-Mannose 6-phosphate [extracellular space] <=> D-Mannose 6-phosphate [periplasm]. Mannose 6-phosphate transport via diffusion (extracellular to periplasm), encoded by phoE [b0241] or ompF [b0929] or ompN [b1377] or ompC [b2215].
- 2(alpha-D-Mannosyl)-D-glycerate [extracellular space] <=> 2(alpha-D-Mannosyl)-D-glycerate [periplasm]. 2-O-alpha-mannosyl-D-glycerate transport via diffusion (extracellular to periplasm), encoded by phoE [b0241] or ompF [b0929] or ompN [b1377] or ompC [b2215].
- D-Mannose [extracellular space] <=> D-Mannose [periplasm]. D-mannose transport via diffusion (extracellular to periplasm), encoded by phoE [b0241] or ompF [b0929] or ompN [b1377] or ompC [b2215].
- Melibiose [extracellular space] <=> Melibiose [periplasm]. Melibiose transport via diffusion (extracellular to periplasm), encoded by phoE [b0241] or ompF [b0929] or ompN [b1377] or ompC [b2215].
- Methanol [extracellular space] <=> Methanol [periplasm]. Methanol transport via diffusion (extracellular to periplasm), encoded by ompN [b1377] or ompF [b0929] or ompC [b2215] or phoE [b0241].
- D-Methionine [extracellular space] <=> D-Methionine [periplasm]. D-methionine transport via diffusion (extracellular to periplasm), encoded by phoE [b0241] or ompF [b0929] or ompN [b1377] or ompC [b2215].
- L-Methionine Sulfoxide [extracellular space] <=> L-Methionine Sulfoxide [periplasm]. L-methionine S-oxide diffusion (extracellular), encoded by phoE [b0241] or ompF [b0929] or ompN [b1377] or ompC [b2215].
- L-methionine-R-sulfoxide [extracellular space] <=> L-methionine-R-sulfoxide [periplasm]. L-methionine R-oxide diffusion (extracellular), encoded by phoE [b0241] or ompF [b0929] or ompN [b1377] or ompC [b2215].
- L-Methionine [extracellular space] <=> L-Methionine [periplasm]. L-methionine transport via diffusion (extracellular to periplasm), encoded by phoE [b0241] or ompF [b0929] or ompN [b1377] or ompC [b2215].
- Magnesium [extracellular space] <=> Magnesium [periplasm]. Magnesium (Mg+2) transport via diffusion (extracellular to periplasm), encoded by phoE [b0241] or ompF [b0929] or ompN [b1377] or ompC [b2215].
- Minocycline [extracellular space] <=> Minocycline [periplasm]. Minocycline transport via diffusion (extracellular to periplasm), encoded by ompN [b1377] or ompC [b2215] or ompF [b0929] or phoE [b0241].
- S-Methyl-L-methionine [extracellular space] <=> S-Methyl-L-methionine [periplasm]. S-methyl-L-methionine transport via diffusion (extracellular to periplasm), encoded by phoE [b0241] or ompF [b0929] or ompN [b1377] or ompC [b2215].
- D-Mannitol [extracellular space] <=> D-Mannitol [periplasm]. Mannitol transport via diffusion (extracellular to periplasm), encoded by phoE [b0241] or ompF [b0929] or ompN [b1377] or ompC [b2215].
- Mn2+ [extracellular space] <=> Mn2+ [periplasm]. Manganese (Mn+2) transport via diffusion (extracellular to periplasm), encoded by phoE [b0241] or ompF [b0929] or ompN [b1377] or ompC [b2215].
- Molybdate [extracellular space] <=> Molybdate [periplasm]. Molybdate transport via diffusion (extracellular to periplasm), encoded by phoE [b0241] or ompF [b0929] or ompN [b1377] or ompC [b2215].
- Methanesulfonate [extracellular space] <=> Methanesulfonate [periplasm]. Methanesulfonate transport via diffusion (extracellular to periplasm), encoded by phoE [b0241] or ompF [b0929] or ompN [b1377] or ompC [b2215].
- Nitrous oxide [extracellular space] <=> Nitrous oxide [periplasm]. Nitrious oxide transport via diffusion (extracellular to periplasm), encoded by phoE [b0241] or ompF [b0929] or ompN [b1377] or ompC [b2215].
- Nicotinate [extracellular space] <=> Nicotinate [periplasm]. Nicotinic acid transport via diffusion (extracellular to periplasm), encoded by phoE [b0241] or ompF [b0929] or ompN [b1377] or ompC [b2215].
- Sodium [extracellular space] <=> Sodium [periplasm]. Sodium transport via diffusion (extracellular to periplasm), encoded by phoE [b0241] or ompF [b0929] or ompN [b1377] or ompC [b2215].
- Ammonium [extracellular space] <=> Ammonium [periplasm]. Ammonia transport via diffusion (extracellular to periplasm), encoded by phoE [b0241] or ompF [b0929] or ompN [b1377] or ompC [b2215].
- Nickel [extracellular space] <=> Nickel [periplasm]. Nickel transport via diffusion (extracellular to periplasm), encoded by phoE [b0241] or ompF [b0929] or ompN [b1377] or ompC [b2215].
- NMN [extracellular space] <=> NMN [periplasm]. NMN transport via diffusion (extracellular to periplasm), encoded by phoE [b0241] or ompF [b0929] or ompN [b1377] or ompC [b2215].
- Nitrite [extracellular space] <=> Nitrite [periplasm]. Nitrite transport via diffusion (extracellular to periplasm), encoded by phoE [b0241] or ompF [b0929] or ompN [b1377] or ompC [b2215].
- Nitrate [extracellular space] <=> Nitrate [periplasm]. Nitrate transport via diffusion (extracellular to periplasm), encoded by ompN [b1377] or phoE [b0241] or ompF [b0929] or ompC [b2215].
- Nitric oxide [extracellular space] <=> Nitric oxide [periplasm]. Nitric oxide transport via diffusion (extracellular to periplasm), encoded by phoE [b0241] or ompF [b0929] or ompN [b1377] or ompC [b2215].
- Superoxide anion [extracellular space] <=> Superoxide anion [periplasm]. Superoxide anion transport via diffusion (extracellular to periplasm), encoded by ompN [b1377] or ompC [b2215] or phoE [b0241] or ompF [b0929].
- O2 [extracellular space] <=> O2 [periplasm]. Oxygen transport via diffusion (extracellular to periplasm), encoded by phoE [b0241] or ompF [b0929] or ompN [b1377] or ompC [b2215].
- Octanoate (n-C8:0) [extracellular space] <=> Octanoate (n-C8:0) [periplasm]. Octanoate transport via diffusion (extracellular to periplasm), encoded by phoE [b0241] or ompF [b0929] or ompN [b1377] or ompC [b2215].
- Ornithine [extracellular space] <=> Ornithine [periplasm]. Ornithine transport via diffusion (extracellular to periplasm), encoded by phoE [b0241] or ompF [b0929] or ompN [b1377] or ompC [b2215].
- Orotate [extracellular space] <=> Orotate [periplasm]. Orotate transport via diffusion (extracellular to periplasm), encoded by ompC [b2215] or ompN [b1377] or ompF [b0929] or phoE [b0241].
- Phenylacetaldehyde [extracellular space] <=> Phenylacetaldehyde [periplasm]. Phenethylacetaldehyde transport via diffusion (extracellular to periplasm), encoded by phoE [b0241] or ompF [b0929] or ompN [b1377] or ompC [b2215].
- Phenethylamine [extracellular space] <=> Phenethylamine [periplasm]. Phenethylamine transport via diffusion (extracellular to periplasm), encoded by phoE [b0241] or ompF [b0929] or ompN [b1377] or ompC [b2215].
- L-Phenylalanine [extracellular space] <=> L-Phenylalanine [periplasm]. L-phenylalanine transport via diffusion (extracellular to periplasm), encoded by phoE [b0241] or ompF [b0929] or ompN [b1377] or ompC [b2215].
- Phosphate [extracellular space] <=> Phosphate [periplasm]. Phosphate transport via diffusion (extracellular to periplasm), encoded by phoE [b0241] or ompF [b0929] or ompN [b1377] or ompC [b2215].
- (R)-Pantothenate [extracellular space] <=> (R)-Pantothenate [periplasm]. Pantothenate transport via diffusion (extracellular to periplasm), encoded by phoE [b0241] or ompF [b0929] or ompN [b1377] or ompC [b2215].
- Propanal [extracellular space] <=> Propanal [periplasm]. Propanal transport via diffusion (extracellular to periplasm), encoded by phoE [b0241] or ompF [b0929] or ompN [b1377] or ompC [b2215].
- Propionate (n-C3:0) [extracellular space] <=> Propionate (n-C3:0) [periplasm]. Propionate transport via diffusion, encoded by ompN [b1377] or ompF [b0929] or ompC [b2215] or phoE [b0241].
- Phenylpropanoate [extracellular space] <=> Phenylpropanoate [periplasm]. 3-phenylpropionate transport via diffusion (extracellular to periplasm), encoded by phoE [b0241] or ompF [b0929] or ompN [b1377] or ompC [b2215].
- Phosphonate [extracellular space] <=> Phosphonate [periplasm]. Phosphonate transport via diffusion (extracellular to periplasm), encoded by phoE [b0241] or ompF [b0929] or ompN [b1377] or ompC [b2215].
- L-Prolinylglycine [extracellular space] <=> L-Prolinylglycine [periplasm]. L-Prolinylglycine transport via diffusion (extracellular to periplasm), encoded by phoE [b0241] or ompF [b0929] or ompN [b1377] or ompC [b2215].
- L-Proline [extracellular space] <=> L-Proline [periplasm]. L-proline transport via diffusion (extracellular to periplasm), encoded by ompN [b1377] or ompC [b2215] or phoE [b0241] or ompF [b0929].
- Psicoselysine [extracellular space] <=> Psicoselysine [periplasm]. Psicoselysine transporter via diffusion (extracellular), encoded by ompC [b2215] or ompN [b1377] or phoE [b0241] or ompF [b0929].
- O-Phospho-L-serine [extracellular space] <=> O-Phospho-L-serine [periplasm]. Phospho-L-serine transport via diffusion (extracellular to periplasm), encoded by phoE [b0241] or ompF [b0929] or ompN [b1377] or ompC [b2215].
- Putrescine [extracellular space] <=> Putrescine [periplasm]. Putrescine transport via diffusion (extracellular to periplasm), encoded by phoE [b0241] or ompF [b0929] or ompN [b1377] or ompC [b2215].
- Pyridoxamine [extracellular space] <=> Pyridoxamine [periplasm]. Pyridoxamine transport via diffusion (extracellular), encoded by ompC [b2215] or ompF [b0929] or ompN [b1377] or phoE [b0241].
- Pyridoxine [extracellular space] <=> Pyridoxine [periplasm]. Pyridoxine transport via diffusion (extracellular), encoded by ompC [b2215] or ompF [b0929] or ompN [b1377] or phoE [b0241].
- Pyridoxal [extracellular space] <=> Pyridoxal [periplasm]. Pyridoxal transport via diffusion (extracellular), encoded by ompC [b2215] or ompF [b0929] or ompN [b1377] or phoE [b0241].
- Pyruvate [extracellular space] <=> Pyruvate [periplasm]. Pyruvate transport via diffusion (extracellular to periplasm), encoded by phoE [b0241] or ompF [b0929] or ompN [b1377] or ompC [b2215].
- Quinate [extracellular space] <=> Quinate [periplasm]. Quinate transport via diffusion (extracellular to periplasm), encoded by ompC [b2215] or ompN [b1377] or phoE [b0241] or ompF [b0929].
- Alpha-D-Ribose 5-phosphate [extracellular space] <=> Alpha-D-Ribose 5-phosphate [periplasm]. Ribose 5-phosphate transport via diffusion (extracellular to periplasm), encoded by phoE [b0241] or ompF [b0929] or ompN [b1377] or ompC [b2215].
- D-Ribose [extracellular space] <=> D-Ribose [periplasm]. Ribose transport via diffusion (extracellular to periplasm), encoded by phoE [b0241] or ompF [b0929] or ompN [b1377] or ompC [b2215].
- L-Rhamnose [extracellular space] <=> L-Rhamnose [periplasm]. L-rhamnose transport via diffusion (extracellular to periplasm), encoded by ompC [b2215] or phoE [b0241] or ompF [b0929] or ompN [b1377].
- D-Sorbitol [extracellular space] <=> D-Sorbitol [periplasm]. D-sorbitol transport via diffusion (extracellular to periplasm), encoded by phoE [b0241] or ompF [b0929] or ompN [b1377] or ompC [b2215].
- Selenate [extracellular space] <=> Selenate [periplasm]. Selenate transport via diffusion (extracellular to periplasm), encoded by ompN [b1377] or ompF [b0929] or ompC [b2215] or phoE [b0241].
- L-Serine [extracellular space] <=> L-Serine [periplasm]. L-serine transport via diffusion (extracellular to periplasm), encoded by phoE [b0241] or ompF [b0929] or ompN [b1377] or ompC [b2215].
- Shikimate [extracellular space] <=> Shikimate [periplasm]. Shikimate transport via diffusion (extracellular to periplasm), encoded by phoE [b0241] or ompF [b0929] or ompN [b1377] or ompC [b2215].
- Selenite [extracellular space] <=> Selenite [periplasm]. Selenite transport via diffusion (extracellular to periplasm), encoded by ompN [b1377] or ompF [b0929] or ompC [b2215] or phoE [b0241].
- Sulfur dioxide [extracellular space] <=> Sulfur dioxide [periplasm]. SO2 transport via diffusion (extracellular to periplasm), encoded by phoE [b0241] or ompF [b0929] or ompN [b1377] or ompC [b2215].
- Sulfite [extracellular space] <=> Sulfite [periplasm]. Sulfite transport via diffusion (extracellular to periplasm), encoded by phoE [b0241] or ompF [b0929] or ompN [b1377] or ompC [b2215].
- Sulfate [extracellular space] <=> Sulfate [periplasm]. Sulfate transport via diffusion (extracellular to periplasm), encoded by phoE [b0241] or ompF [b0929] or ompN [b1377] or ompC [b2215].
- Spermidine [extracellular space] <=> Spermidine [periplasm]. Spermidine transport via diffusion (extracellular to periplasm), encoded by phoE [b0241] or ompF [b0929] or ompN [b1377] or ompC [b2215].
- Succinate [extracellular space] <=> Succinate [periplasm]. Succinate transport via diffusion (extracellular to periplasm), encoded by phoE [b0241] or ompF [b0929] or ompN [b1377] or ompC [b2215].
- Sucrose [extracellular space] <=> Sucrose [periplasm]. Sucrose transport transport via diffusion (extracellular to periplasm), encoded by phoE [b0241] or ompF [b0929] or ompN [b1377] or ompC [b2215].
- Sulfoacetate [extracellular space] <=> Sulfoacetate [periplasm]. Sulfoaceate transport via diffusion (extracellular to periplasm), encoded by ompN [b1377] or ompC [b2215] or phoE [b0241] or ompF [b0929].
- D-tartrate [extracellular space] <=> D-tartrate [periplasm]. D-tartrate transport via diffusion (extracellular to periplasm), encoded by ompN [b1377] or ompC [b2215] or phoE [b0241] or ompF [b0929].
- L-tartrate [extracellular space] <=> L-tartrate [periplasm]. Tartrate transport via diffusion (extracellular to periplasm), encoded by phoE [b0241] or ompF [b0929] or ompN [b1377] or ompC [b2215].
- Taurine [extracellular space] <=> Taurine [periplasm]. Taurine transport via diffusion (extracellular to periplasm), encoded by phoE [b0241] or ompF [b0929] or ompN [b1377] or ompC [b2215].
- Thiocyanate [extracellular space] <=> Thiocyanate [periplasm]. Thiocyanate transport via diffusion (extracellular to periplasm), encoded by phoE [b0241] or ompF [b0929] or ompN [b1377] or ompC [b2215].
- Thymidine [extracellular space] <=> Thymidine [periplasm]. Thymidine transport via diffusion (extracellular to periplasm), encoded by phoE [b0241] or ompF [b0929] or ompN [b1377] or ompC [b2215].
- Thiamin [extracellular space] <=> Thiamin [periplasm]. Thiamine transport via diffusion (extracellular to periplasm), encoded by phoE [b0241] or ompF [b0929] or ompN [b1377] or ompC [b2215].
- L-Threonine O-3-phosphate [extracellular space] <=> L-Threonine O-3-phosphate [periplasm]. Phospho-L-threonine transport via diffusion (extracellular to periplasm), encoded by phoE [b0241] or ompF [b0929] or ompN [b1377] or ompC [b2215].
- L-Threonine [extracellular space] <=> L-Threonine [periplasm]. L-threonine transport via diffusion (extracellular to periplasm), encoded by phoE [b0241] or ompF [b0929] or ompN [b1377] or ompC [b2215].
- Thymine [extracellular space] <=> Thymine [periplasm]. Thymine transport via diffusion (extracellular to periplasm), encoded by ompF [b0929] or ompN [b1377] or ompC [b2215] or phoE [b0241].
- Trimethylamine N-oxide [extracellular space] <=> Trimethylamine N-oxide [periplasm]. Trimethylamine N-oxide transport via diffusion (extracellular to periplasm), encoded by phoE [b0241] or ompF [b0929] or ompN [b1377] or ompC [b2215].
- Trimethylamine [extracellular space] <=> Trimethylamine [periplasm]. Trimethylamine transport via diffusion (extracellular to periplasm), encoded by phoE [b0241] or ompF [b0929] or ompN [b1377] or ompC [b2215].
- Trehalose [extracellular space] <=> Trehalose [periplasm]. Trehalose transport via diffusion (extracellular to periplasm), encoded by phoE [b0241] or ompF [b0929] or ompN [b1377] or ompC [b2215].
- L-Tryptophan [extracellular space] <=> L-Tryptophan [periplasm]. L-tryptophan transport via diffusion (extracellular to periplasm), encoded by phoE [b0241] or ompF [b0929] or ompN [b1377] or ompC [b2215].
- Thiosulfate [extracellular space] <=> Thiosulfate [periplasm]. Thiosulfate transport via diffusion (extracellular to periplasm), encoded by phoE [b0241] or ompF [b0929] or ompN [b1377] or ompC [b2215].
- Tetracycline [extracellular space] <=> Tetracycline [periplasm]. Tetracycline transport via diffusion (extracellular to periplasm), encoded by ompN [b1377] or ompC [b2215] or ompF [b0929] or phoE [b0241].
- Tungstate [extracellular space] <=> Tungstate [periplasm]. Tungstate transport via diffusion (extracellular to periplasm), encoded by ompC [b2215] or ompN [b1377] or phoE [b0241] or ompF [b0929].
- Tyramine [extracellular space] <=> Tyramine [periplasm]. Tyramine transport via diffusion (extracellular to periplasm), encoded by phoE [b0241] or ompF [b0929] or ompN [b1377] or ompC [b2215].
- Phosphotyrosine [extracellular space] <=> Phosphotyrosine [periplasm]. Phopho-L-tyrosine transport via diffusion (extracellular to periplasm), encoded by ompC [b2215] or phoE [b0241] or ompF [b0929] or ompN [b1377].
- L-Tyrosine [extracellular space] <=> L-Tyrosine [periplasm]. L-tyrosine transport via diffusion (extracellular to periplasm), encoded by phoE [b0241] or ompF [b0929] or ompN [b1377] or ompC [b2215].
- UDP-N-acetyl-D-glucosamine [extracellular space] <=> UDP-N-acetyl-D-glucosamine [periplasm]. UDP-N-acetyl-D-glucosamine transport via diffusion (extracellular to periplasm), encoded by phoE [b0241] or ompF [b0929] or ompN [b1377] or ompC [b2215].
- UDP-N-acetyl-D-galactosamine [extracellular space] <=> UDP-N-acetyl-D-galactosamine [periplasm]. UDP-N-acetyl-D-galactosamine transport via diffusion (extracellular to periplasm), encoded by phoE [b0241] or ompF [b0929] or ompN [b1377] or ompC [b2215].
- UDPgalactose [extracellular space] <=> UDPgalactose [periplasm]. UDPgalactose transport via diffusion (extracellular to periplasm), encoded by phoE [b0241] or ompF [b0929] or ompN [b1377] or ompC [b2215].
- UDP-D-glucuronate [extracellular space] <=> UDP-D-glucuronate [periplasm]. UDP-D-glucuronate transport via diffusion (extracellular to periplasm), encoded by phoE [b0241] or ompF [b0929] or ompN [b1377] or ompC [b2215].
- UDPglucose [extracellular space] <=> UDPglucose [periplasm]. UDPglucose transport via diffusion (extracellular to periplasm), encoded by phoE [b0241] or ompF [b0929] or ompN [b1377] or ompC [b2215].
- UMP [extracellular space] <=> UMP [periplasm]. UMP transport via diffusion (extracellular to periplasm), encoded by ompF [b0929] or ompN [b1377] or ompC [b2215] or phoE [b0241].
- Uracil [extracellular space] <=> Uracil [periplasm]. Uracil transport via diffusion (extracellular to periplasm), encoded by phoE [b0241] or ompF [b0929] or ompN [b1377] or ompC [b2215].
- Urea [extracellular space] <=> Urea [periplasm]. Urea transport via diffusion (extracellular to periplasm), encoded by phoE [b0241] or ompF [b0929] or ompN [b1377] or ompC [b2215].
- L-Valine [extracellular space] <=> L-Valine [periplasm]. L-valine transport via diffusion (extracellular to periplasm), encoded by phoE [b0241] or ompF [b0929] or ompN [b1377] or ompC [b2215].
- Xanthine [extracellular space] <=> Xanthine [periplasm]. Xanthine transport via diffusion (extracellular to periplasm), encoded by phoE [b0241] or ompF [b0929] or ompN [b1377] or ompC [b2215].
- Xanthosine 5'-phosphate [extracellular space] <=> Xanthosine 5'-phosphate [periplasm]. XMP transport via diffusion (extracellular to periplasm), encoded by phoE [b0241] or ompF [b0929] or ompN [b1377] or ompC [b2215].
- Xanthosine [extracellular space] <=> Xanthosine [periplasm]. Xanthosine transport via diffusion (extracellular to periplasm), encoded by phoE [b0241] or ompF [b0929] or ompN [b1377] or ompC [b2215].
- L-Xylulose [extracellular space] <=> L-Xylulose [periplasm]. L-xylulose transport via diffusion (extracellular to periplasm), encoded by phoE [b0241] or ompF [b0929] or ompN [b1377] or ompC [b2215].
- D-Xylose [extracellular space] <=> D-Xylose [periplasm]. D-xylose transport via diffusion (extracellular to periplasm), encoded by phoE [b0241] or ompF [b0929] or ompN [b1377] or ompC [b2215].
- Zinc [extracellular space] <=> Zinc [periplasm]. Zinc (Zn+2) transport via diffusion (extracellular to periplasm), encoded by phoE [b0241] or ompF [b0929] or ompN [b1377] or ompC [b2215].